AGORA2 Pseudomonas stutzeri SLG510A3 8: Terpenoid backbone biosynthesis
Organism: Pseudomonas stutzeri SLG510A3 8
17 reactions and 8 genes.
Reactions are grouped by the subsystem they have in other AGORA2 strains.

1. 1-deoxy-D-xylulose 5-phosphate synthase, EC 4.1.3.37
   Glyceraldehyde 3-phosphate + proton + Pyruvate => Carbon dioxide + 1-deoxy-D-xylulose 5-phosphate  (cytoplasm)
   Genes: Pseudomonas_stutzeri_SLG510A3_8__.RAST.CDS.3837

2. 1-deoxy-D-xylulose reductoisomerase, reversible, EC 1.1.1.267
   1-deoxy-D-xylulose 5-phosphate + proton + Nicotinamide adenine dinucleotide phosphate - reduced <=> 2-C-methyl-D-erythritol 4-phosphate + Nicotinamide adenine dinucleotide phosphate  (cytoplasm)
   Genes: Pseudomonas_stutzeri_SLG510A3_8__.RAST.CDS.1479

3. 2-C-methyl-D-erythritol 4-phosphate cytidylyltransferase, EC 2.7.7.60
   2-C-methyl-D-erythritol 4-phosphate + CTP + proton => 4-(cytidine 5-diphospho)-2-C-methyl-D-erythritol + Diphosphate  (cytoplasm)

4. 4-(cytidine 5-diphospho)-2-C-methyl-D-erythritol kinase, EC 2.7.1.148
   4-(cytidine 5-diphospho)-2-C-methyl-D-erythritol + ATP => 2-phospho-4-(cytidine 5-diphospho)-2-C-methyl-D-erythritol + ADP + proton  (cytoplasm)
   Genes: Pseudomonas_stutzeri_SLG510A3_8__.RAST.CDS.3423

5. 2-C-methyl-D-erythritol 2,4-cyclodiphosphate synthase, EC 4.6.1.12
   2-phospho-4-(cytidine 5-diphospho)-2-C-methyl-D-erythritol => 2-C-methyl-D-erythritol 2,4-cyclodiphosphate + CMP  (cytoplasm)
   Genes: Pseudomonas_stutzeri_SLG510A3_8__.RAST.CDS.1504

6. 2C-methyl-D-erythritol 2,4 cyclodiphosphate dehydratase, EC 1.17.7.1
   2-C-methyl-D-erythritol 2,4-cyclodiphosphate + Nicotinamide adenine dinucleotide - reduced => 1-hydroxy-2-methyl-2-(E)-butenyl 4-diphosphate + Water + Nicotinamide adenine dinucleotide  (cytoplasm)
   Genes: Pseudomonas_stutzeri_SLG510A3_8__.RAST.CDS.3260

7. 1-hydroxy-2-methyl-2-(E)-butenyl 4-diphosphate reductase (dmpp), EC 1.17.1.2
   1-hydroxy-2-methyl-2-(E)-butenyl 4-diphosphate + proton + Nicotinamide adenine dinucleotide - reduced => Dimethylallyl diphosphate + Water + Nicotinamide adenine dinucleotide  (cytoplasm)
   Genes: Pseudomonas_stutzeri_SLG510A3_8__.RAST.CDS.955

8. 4-hydroxy-3-methylbut-2-enyl diphosphate reductase (NADP), reversible, EC 1.17.1.2
   1-hydroxy-2-methyl-2-(E)-butenyl 4-diphosphate + proton + Nicotinamide adenine dinucleotide phosphate - reduced <=> Dimethylallyl diphosphate + Water + Nicotinamide adenine dinucleotide phosphate  (cytoplasm)
   Genes: Pseudomonas_stutzeri_SLG510A3_8__.RAST.CDS.955

9. 1-hydroxy-2-methyl-2-(E)-butenyl 4-diphosphate reductase (ipdp), EC 1.17.1.2
   1-hydroxy-2-methyl-2-(E)-butenyl 4-diphosphate + proton + Nicotinamide adenine dinucleotide - reduced => Water + Isopentenyl diphosphate + Nicotinamide adenine dinucleotide  (cytoplasm)
   Genes: Pseudomonas_stutzeri_SLG510A3_8__.RAST.CDS.955

10. all-trans-Heptaprenyltransferase, EC 2.5.1.90
   all-trans-Heptaprenyl diphosphate + Isopentenyl diphosphate => all-trans-Octaprenyl diphosphate + Diphosphate  (cytoplasm)

11. trans-hexaprenyltranstransferase, EC 2.5.1.30
   all-trans-Hexaprenyl diphosphate + Isopentenyl diphosphate => all-trans-Heptaprenyl diphosphate + Diphosphate  (cytoplasm)

12. Hexaprenyl-pyrophosphate-synthase, EC 2.5.1.83
   Farnesyl diphosphate + 3 Isopentenyl diphosphate => all-trans-Hexaprenyl diphosphate + 3 Diphosphate  (cytoplasm)

13. isopentenyl-diphosphateNAD(P)+ oxidoreductase, EC 1.17.1.2
   1-hydroxy-2-methyl-2-(E)-butenyl 4-diphosphate + proton + Nicotinamide adenine dinucleotide phosphate - reduced => Water + Isopentenyl diphosphate + Nicotinamide adenine dinucleotide phosphate  (cytoplasm)
   Genes: Pseudomonas_stutzeri_SLG510A3_8__.RAST.CDS.955

14. geranylgeranyltransferase, EC 2.5.1.32
   2 2-trans,6-trans,10-trans-geranylgeranyl diphosphate(3-) <=> Prephytoene diphosphate + Diphosphate  (cytoplasm)
   Genes: Pseudomonas_stutzeri_SLG510A3_8__.RAST.CDS.3995

15. geranylgeranyltransferase, EC 2.5.1.32
   Prephytoene diphosphate <=> Phytoene + Diphosphate  (cytoplasm)
   Genes: Pseudomonas_stutzeri_SLG510A3_8__.RAST.CDS.3995

16. geranylgeranyltransferase, EC 2.5.1.32
   Prephytoene diphosphate <=> 15-cis-Phytoene + Diphosphate  (cytoplasm)
   Genes: Pseudomonas_stutzeri_SLG510A3_8__.RAST.CDS.3995

17. solanesyl-diphosphate:4-hydroxybenzoate nonaprenyltransferase
   4-hydroxybenzoate + all-trans-Nonaprenyl diphosphate; solanesyl diphosphate <=> Nonaprenyl-4-hydroxybenzoate + Diphosphate  (cytoplasm)
   Genes: Pseudomonas_stutzeri_SLG510A3_8__.RAST.CDS.486